One subsystem of KBase model GCF_000819445.1, a genome-scale metabolic model of Corynebacterium humireducens NBRC 106098 = DSM 45392: 13 reactions and 10 genes.
The model file names no subsystems; reactions are grouped by the subsystem or pathway that their identifiers have in BiGG, VMH, KEGG or MetaCyc, so a group may be only a fragment of its pathway.

reaction | equation | compartment | EC | gene rule | PMID
chorismate:L-glutamine aminotransferase | L-Glutamine + Chorismate ⇌ L-Glutamate + ADC | cytosol | 2.6.1.85 | B842_RS04510 or B842_RS12865 or B842_RS04510 | -
7,8-dihydropteroate:L-glutamate ligase (ADP-forming) | ATP + L-Glutamate + Dihydropteroate → ADP + Phosphate + H+ + Dihydrofolate | cytosol | 6.3.2.12, 6.3.2.17 | B842_RS10175 | -
Tetrahydrofolate:L-glutamate gamma-ligase (ADP-forming) | ATP + L-Glutamate + Tetrahydrofolate → ADP + Phosphate + H+ + THF-L-glutamate | cytosol | 6.3.2.17 | B842_RS10175 | -
4-amino-4-deoxychorismate pyruvate-lyase | ADC → Pyruvate + H+ + ABEE | cytosol | 4.1.3.38 | B842_RS11055 and B842_RS04515 | -
2-amino-4-hydroxy-6-hydroxymethyl-7,8-dihydropteridine-diphosphate:4-aminobenzoate 2-amino-4-hydroxydihydropteridine-6-methenyltransferase | ABEE + 2-Amino-4-hydroxy-6-hydroxymethyl-7-8-dihydropteridinediphosphate → PPi + H+ + Dihydropteroate | cytosol | 2.5.1.15 | B842_RS11475 | -
2-amino-4-hydroxy-6-hydroxymethyl-7,8-dihydropteridine:4-aminobenzoate 2-amino-4-hydroxydihydropteridine-6-methenyltransferase | ABEE + 6-hydroxymethyl dihydropterin ⇌ H2O + Dihydropteroate | cytosol | 2.5.1.15 | B842_RS11475 | -
GTP 8,9-hydrolase | H2O + GTP → Formamidopyrimidine nucleoside triphosphate | cytosol | 3.5.4.16 | B842_RS11480 | -
formamidopyrimidine nucleoside triphosphate amidohydrolase | H2O + Formamidopyrimidine nucleoside triphosphate ⇌ Formate + H+ + 2,5-Diaminopyrimidine nucleoside triphosphate | cytosol | 3.5.4.16 | B842_RS11480 | -
2,5-Diaminopyrimidine nucleoside triphosphate mutase | 2,5-Diaminopyrimidine nucleoside triphosphate ⇌ 2,5-Diamino-6-(5'-triphosphoryl-3',4'-trihydroxy-2'-oxopentyl)- amino-4-oxopyrimidine | cytosol | 3.5.4.16 | B842_RS11480 | -
2-Amino-4-hydroxy-6-(erythro-1,2,3-trihydroxypropyl) dihydropteridine triphosphate hydrolase | 2,5-Diamino-6-(5'-triphosphoryl-3',4'-trihydroxy-2'-oxopentyl)- amino-4-oxopyrimidine → H2O + 7,8-Dihydroneopterin 3'-triphosphate | cytosol | 3.5.4.16 | B842_RS11480 | -
2-Amino-4-hydroxy-6-(erythro-1,2,3-trihydroxypropyl) dihydropteridine triphosphate phosphohydrolase (alkaline optimum) | 3 H2O + 7,8-Dihydroneopterin 3'-triphosphate → 3 Phosphate + 3 H+ + Dihydroneopterin | cytosol | 3.1.3.1 | B842_RS08755 | -
2-amino-4-hydroxy-6-(D-erythro-1,2,3-trihydroxypropyl)-7,8-dihydropteridine glycolaldehyde-lyase | Dihydroneopterin ⇌ Glycolaldehyde + 6-hydroxymethyl dihydropterin | cytosol | 4.1.2.25 | B842_RS11470 | -
ATP:2-amino-4-hydroxy-6-hydroxymethyl-7,8-dihydropteridine 6'-pyrophosphotransferase | ATP + 6-hydroxymethyl dihydropterin ⇌ AMP + H+ + 2-Amino-4-hydroxy-6-hydroxymethyl-7-8-dihydropteridinediphosphate | cytosol | 2.7.6.3 | B842_RS11465 | -

Subsystem: Folate biosynthesis